incomplete reductive TCA cycle in an organism or community that the file does not name
Subsystem of MAG4 (Sahak212/metabolic_models), a genome-scale metabolic model of an organism or community that the file does not name. It holds 10 reactions and 7 genes.

- NAD + L-Malate <-> H+ + NADH + Oxaloacetate in the cytosol. (S)-malate:NAD+ oxidoreductase (EC 1.1.1.37), encoded by contig_2_687275_688189.
- L-Malate <-> H2O + Fumarate in the cytosol. (S)-malate hydro-lyase (fumarate-forming) (EC 4.2.1.2), no gene assigned.
- Fumarate + Menaquinol 8 -> Succinate + Menaquinone 8 in the cytosol. fumarate reductase (EC 1.3.5.1), encoded by (contig_2_332101_333807 or contig_4_202055_200385) and contig_3_155249_153459.
- ATP + CoA + Succinate <-> Phosphate + ADP + Succinyl-CoA in the cytosol. Succinate:CoA ligase (ADP-forming) (EC 6.2.1.5), encoded by contig_2_681426_682286 and contig_2_680254_681354.
- Succinate + Ubiquinone-8 -> Fumarate + Ubiquinol-8 in the cytosol. fumarate reductase complex (i.e. FRD, involved in anaerobic respiration, repressed in aerobic respiration) (EC 1.3.5.1), encoded by contig_2_332101_333807 or contig_4_202055_200385.
- Fumarate + 2-Demethylmenaquinol 8 -> Succinate + 2-Demethylmenaquinone 8 in the cytosol. fumarate reductase (EC 1.3.5.1), encoded by (contig_2_332101_333807 or contig_4_202055_200385) and contig_3_155249_153459.
- Succinate + Ubiquinone-6 -> Fumarate + Ubiquinol-6 in the cytosol. Succinic dehydrogenase (EC 1.3.5.1), encoded by contig_2_332101_333807 or contig_4_202055_200385.
- Fumarate [cytosol] + mql7 [extracellular space] <-> Succinate [cytosol] + Menaquinone 7 [extracellular space]. succinate dehydrogenase (menaquinol 7:0 proton) (EC 1.3.5.1), encoded by (contig_2_332101_333807 or contig_4_202055_200385) and contig_3_155249_153459.
- Fumarate [cytosol] + methymenaquinol 7 [extracellular space] -> Succinate [cytosol] + methylmenaquinone 7 [extracellular space]. succinate dehydrogenase (methylmenaquinol 7: 0proton) (EC 1.3.5.1), encoded by (contig_2_332101_333807 or contig_4_202055_200385) and contig_3_155249_153459.
- Pyruvate + CoA + 2 Oxidizedferredoxin -> H+ + CO2 + Acetyl-CoA + 2 Reducedferredoxin in the cytosol. pyruvate ferredoxin oxidoreductase (EC 1.2.7.1), encoded by contig_2_689810_693310.